THF recycling in Arabidopsis thaliana
Subsystem of Result_Arabidopsis_CoreModel (ankueken/SCC), a genome-scale metabolic model of Arabidopsis thaliana. It holds 3 reactions and 4 genes.

reaction | equation | compartment | EC | gene rule | PMID
For dehydrogenase | CO2, carbon dioxide + NADH <=> NAD+ + Formate | chloroplast | 1.2.1.2 | FDH | -
For-THF ligase | H+, proton + ATP + Formate + 5,6,7,8-Tetrahydrofolate => ADP + Orthophosphate + 10-Formyltetrahydrofolate | chloroplast | 6.3.4.3 | THFS | -
Dihydrofolate reductase | NADPH + Dihydrofolate => NADP+ + 5,6,7,8-Tetrahydrofolate | cytosol | 1.5.1.3 | AT2G21550 or THY-1 | -